Vitamin B12 metabolism in Lactobacillus ruminis DSM 20403 NBRC 102161
Subsystem of AGORA2 Lactobacillus ruminis DSM 20403 NBRC 102161, a genome-scale metabolic model of Lactobacillus ruminis DSM 20403 NBRC 102161, version 2.01. It holds 6 reactions.
Reactions are grouped by the subsystem they have in other AGORA2 strains.

1. Cobinamide adenyltransferase, EC 2.5.1.17
   ATP + Cobinamide + H+ <-> Adenosyl cobinamide + triphosphate(5-)  (cytoplasm)
   MetaNetX MNXR81868

2. Adenosyl cobinamide kinase, EC 2.7.1.156
   Adenosyl cobinamide + ATP -> Adenosyl cobinamide phosphate + ADP + H+  (cytoplasm)
   MetaNetX MNXR81559

3. Adenosyl cobinamide phosphate guanyltransferase, EC 2.7.1.156
   Adenosyl cobinamide phosphate + GTP + H+ -> Adenosine-GDP-cobinamide + Diphosphate  (cytoplasm)
   MetaNetX MNXR356

4. Adenosylcobalamin 5-phosphate synthase, EC 3.1.3.73
   Adenosine-GDP-cobinamide + N1-(alpha-D-ribosyl)-5,6-dimethylbenzimidazole -> Adenosylcobalamin + GMP + H+  (cytoplasm)
   MetaNetX MNXR81563

5. Oxygen Independent coproporphyrinogen-III oxidase, EC 1.3.99.22
   2 S-Adenosyl-L-methionine + Coproporphyrinogen III -> 2 CO2 + 2 5-Deoxyadenosine + 2 L-methionine + Protoporphyrinogen IX  (cytoplasm)
   MetaNetX MNXR1273

6. alpha-ribazole 5-phosphate phosphatase, EC 3.1.3.-
   N1-(5-Phospho-alpha-D-ribosyl)-5,6-dimethylbenzimidazole + H2O -> phosphate + N1-(alpha-D-ribosyl)-5,6-dimethylbenzimidazole  (cytoplasm)
   MetaNetX MNXR4671